Sulfur cycle - Anaerococcus vaginalis
KEGG pathway avg01320
Organism: Anaerococcus vaginalis (Prokaryotes > Bacteria > other Bacillota > Anaerococcus)
Derived from the reference map by orthology, which does not show that the pathway is active here.
Class: Pathway map

## Reactions
- Hydrogen sulfide => L-Cysteine. O-Acetyl-L-serine + Hydrogen sulfide <=> L-Cysteine + Acetate (R00897, EC 2.5.1.47). Catalysed by cysteine synthase: cysK (I6H45_04910).

## Modules complete in this genome
- Cysteine biosynthesis, serine => cysteine (M00021)
